Metabolic pathways - Brucella pinnipedialis B2/94 (part 6 of 8)
KEGG pathway bpp01100
Organism: Brucella pinnipedialis B2/94 (Prokaryotes > Bacteria > Alphaproteobacteria > Brucella)
Genes are placed on KEGG's reference pathway by orthology. The organism may not use every step.

[Further reactions]
  3-Oxopropanoate <=> Acetyl-CoA. 3-Oxopropanoate + CoA + NADP+ <=> Acetyl-CoA + CO2 + NADPH + H+ (R00706, EC 1.2.1.18). Catalysed by malonate-semialdehyde dehydrogenase (acetylating) / methylmalonate-semialdehyde dehydrogenase: mmsA.
  2-Hydroxy-5-carboxymethylmuconate semialdehyde <=> 5-Carboxymethyl-2-hydroxymuconate. 2-Hydroxy-5-carboxymethylmuconate semialdehyde + NAD+ + H2O <=> 5-Carboxymethyl-2-hydroxymuconate + NADH + H+ (R04418, EC 1.2.1.60). Catalysed by 5-carboxymethyl-2-hydroxymuconic-semialdehyde dehydrogenase: hpaE (BPI_II1222).
  5-Carboxymethyl-2-hydroxymuconate <=> 5-Carboxy-2-oxohept-3-enedioate (R04379, EC 5.3.3.10). Catalysed by 5-carboxymethyl-2-hydroxymuconate isomerase: hpcD (BPI_II1223).
  D-Galacturonate <=> D-Tagaturonate (R01983, EC 5.3.1.12). Catalysed by glucuronate isomerase: BPI_II868.
  Acetoacetate <=> (R)-3-Hydroxybutanoate. (R)-3-Hydroxybutanoate + NAD+ <=> Acetoacetate + NADH + H+ (R01361, EC 1.1.1.30). Catalysed by 3-hydroxybutyrate dehydrogenase: BPI_I1837.
  1-Dephospho-KDO2-lipid A <=> 1-PEtN-KDO2-lipid A. Phosphatidylethanolamine + 1-Dephospho-KDO2-lipid A <=> Diacylglycerol + 1-PEtN-KDO2-lipid A (R12202, EC 2.7.8.43). Catalysed by lipid A ethanolaminephosphotransferase: BPI_I2007.
  3-Aminopropanal <=> beta-Alanine. 3-Aminopropanal + NAD+ + H2O <=> beta-Alanine + NADH + H+ (R00904, EC 1.2.1.3). Catalysed by aldehyde dehydrogenase (NAD+): BPI_II1069, BPI_II571, BPI_II729.
  8-Amino-7-(carboxyamino)nonanoate <=> Dethiobiotin. 8-Amino-7-(carboxyamino)nonanoate + ATP <=> Dethiobiotin + ADP + Orthophosphate (R12934, EC 6.3.3.3). Catalysed by dethiobiotin synthetase: bioD.
  D-Glucose 1-phosphate <=> CDP-glucose. CTP + D-Glucose 1-phosphate <=> Diphosphate + CDP-glucose (R00956, EC 2.7.7.33). Catalysed by glucose-1-phosphate cytidylyltransferase: BPI_II421.
  UDP-2-acetamido-2-deoxy-alpha-D-ribo-hex-3-uluronate <=> UDP-2-acetamido-3-amino-2,3-dideoxy-alpha-D-glucuronate. UDP-2-acetamido-2-deoxy-alpha-D-ribo-hex-3-uluronate + L-Glutamate <=> UDP-2-acetamido-3-amino-2,3-dideoxy-alpha-D-glucuronate + 2-Oxoglutarate (R10141, EC 2.6.1.98). Catalysed by UDP-2-acetamido-2-deoxy-ribo-hexuluronate aminotransferase: BPI_I1654.
  Decaprenol phosphate + UDP-N-acetyl-D-glucosamine <=> GlcNAc-pyrophosphoryldecaprenol. UDP-N-acetyl-D-glucosamine + Decaprenol phosphate <=> UMP + GlcNAc-pyrophosphoryldecaprenol (R12075, EC 2.7.8.35). Catalysed by UDP-GlcNAc:undecaprenyl-phosphate/decaprenyl-phosphate GlcNAc-1-phosphate transferase: rfe (BPI_II410).
  1D-myo-Inositol 3-phosphate <=> myo-Inositol. 1D-myo-Inositol 3-phosphate + H2O <=> myo-Inositol + Orthophosphate (R01187, EC 3.1.3.25). Catalysed by myo-inositol-1(or 4)-monophosphatase: BPI_I1771, BPI_II210, BPI_II771.
  Agmatine <=> Putrescine. Agmatine + H2O <=> Putrescine + Urea (R01157, EC 3.5.3.11). Catalysed by agmatinase: BPI_I2016, speB (BPI_I828).
  N4-Acetylaminobutanal <=> 4-Acetamidobutanoate. N4-Acetylaminobutanal + NAD+ + H2O <=> 4-Acetamidobutanoate + NADH + H+ (R05050, EC 1.2.1.3). Catalysed by aldehyde dehydrogenase (NAD+): BPI_II1069, BPI_II571, BPI_II729.
  6-Phospho-D-gluconate <=> 2-Dehydro-3-deoxy-6-phospho-D-gluconate. 6-Phospho-D-gluconate <=> 2-Dehydro-3-deoxy-6-phospho-D-gluconate + H2O (R02036, EC 4.2.1.12). Catalysed by phosphogluconate dehydratase: BPI_II835.
  Sulfate <=> Adenylyl sulfate. ATP + Sulfate <=> Diphosphate + Adenylyl sulfate (R00529, EC 2.7.7.4). Catalysed by sulfate adenylyltransferase subunit 2: cysD (BPI_I194).
  Sulfite <=> Hydrogen sulfide. Hydrogen sulfide + 3 NADP+ + 3 H2O <=> Sulfite + 3 NADPH + 3 H+ (R00858, EC 1.8.1.2). Catalysed by sulfite reductase (NADPH) flavoprotein alpha-component: BPI_II230; sulfite reductase (NADPH) hemoprotein beta-component: cysI (BPI_I182).
  2-Oxo-2,3-dihydrofuran-5-acetate <=> 3-Oxoadipate. 2-Oxo-2,3-dihydrofuran-5-acetate + H2O <=> 3-Oxoadipate (R02991, EC 3.1.1.24). Catalysed by 3-oxoadipate enol-lactonase: pcaL (BPI_II698).
  1-Acyl-sn-glycerol 3-phosphate <=> Phosphatidate. Phosphatidate + CoA <=> 1-Acyl-sn-glycerol 3-phosphate + Acyl-CoA (R02241, EC 2.3.1.51). Catalysed by 1-acyl-sn-glycerol-3-phosphate acyltransferase: BPI_I2055.
  dTDP-4-oxo-6-deoxy-D-glucose <=> dTDP-4-dehydro-beta-L-rhamnose (R06514, EC 5.1.3.13). Catalysed by dTDP-4-dehydrorhamnose 3,5-epimerase: rfbC (BPI_II419).
  (S)-1-Pyrroline-5-carboxylate <=> L-Proline. L-Proline + NAD+ <=> (S)-1-Pyrroline-5-carboxylate + NADH + H+ (R01248, EC 1.5.1.2). Catalysed by pyrroline-5-carboxylate reductase: proC.
  3-(Methylthio)propanoyl-CoA <=> 3-(Methylthio)acryloyl-CoA. 3-(Methylthio)propanoyl-CoA + Acceptor <=> 3-(Methylthio)acryloyl-CoA + Reduced acceptor (R11130, EC 1.3.99.41). Catalysed by 3-(methylsulfanyl)propanoyl-CoA dehydrogenase: BPI_I443, BPI_II851.
  Prephenate <=> 3-(4-Hydroxyphenyl)pyruvate. Prephenate + NAD+ <=> 3-(4-Hydroxyphenyl)pyruvate + CO2 + NADH + H+ (R01728, EC 1.3.1.12). Catalysed by cyclohexadieny/prephenate dehydrogenase: tyrC (BPI_I2048).
  L-Arogenate <=> L-Tyrosine. L-Arogenate + NAD+ <=> L-Tyrosine + CO2 + NADH + H+ (R00732, EC 1.3.1.43). Catalysed by cyclohexadieny/prephenate dehydrogenase: tyrC.
  L-Arogenate <=> L-Phenylalanine. L-Arogenate <=> L-Phenylalanine + H2O + CO2 (R00691, EC 4.2.1.51). Catalysed by prephenate dehydratase: pheA.
  GDP-4-amino-4,6-dideoxy-alpha-D-mannose <=> GDP-N-formyl-alpha-D-perosamine. 10-Formyltetrahydrofolate + GDP-4-amino-4,6-dideoxy-alpha-D-mannose <=> Tetrahydrofolate + GDP-N-formyl-alpha-D-perosamine (R12790, EC 2.1.2.14). Catalysed by GDP-perosamine N-formyltransferase: BPI_I548.
  Nitrate <=> Nitrite. Nitrate + Hydroquinone <=> Nitrite + Quinone + H2O (R09497, EC 1.7.5.1). Catalysed by nitrate reductase / nitrite oxidoreductase, alpha subunit: narG; nitrate reductase / nitrite oxidoreductase, beta subunit: narH; nitrate reductase gamma subunit: narI.
  D-Glucose 1-phosphate <=> D-Glucose 6-phosphate (R08639, EC 5.4.2.2). Catalysed by phosphoglucomutase: pgm.
  Thiosulfate <=> Tetrathionate. 2 Thiosulfate + 2 Ferricytochrome c <=> Tetrathionate + 2 Ferrocytochrome c (R00029, EC 1.8.2.2). Catalysed by thiosulfate dehydrogenase: BPI_II351.
  GDP-4-dehydro-6-deoxy-D-mannose <=> GDP-L-fucose. GDP-L-fucose + NADP+ <=> GDP-4-dehydro-6-deoxy-D-mannose + NADPH + H+ (R05692, EC 1.1.1.271). Catalysed by GDP-L-fucose synthase: BPI_II400.
  Hexadecanoic acid <=> Palmitoyl-CoA. ATP + Hexadecanoic acid + CoA <=> AMP + Palmitoyl-CoA + Diphosphate (R01280, EC 6.2.1.3). Catalysed by long-chain-fatty-acid---CoA ligase: fadD (BPI_I324).
  Ubiquinone + NADH + H+ => Ubiquinol + NAD+. Ubiquinone + NADH + H+ + 4 H+ <=> Ubiquinol + NAD+ + 4 H+ (R11945, EC 7.1.1.2). Catalysed by NADH-quinone oxidoreductase subunit A: nuoA (BPI_I842); NADH-quinone oxidoreductase subunit B: nuoB (BPI_I843); NADH-quinone oxidoreductase subunit C: nuoC (BPI_I844); NADH-quinone oxidoreductase subunit D: nuoD (BPI_I845); NADH-quinone oxidoreductase subunit E: nuoE (BPI_I846); NADH-quinone oxidoreductase subunit F: nuoF (BPI_I847); NADH-quinone oxidoreductase subunit G: nuoG (BPI_I848); NADH-quinone oxidoreductase subunit H: nuoH (BPI_I849); NADH-quinone oxidoreductase subunit I: nuoI (BPI_I850); NADH-quinone oxidoreductase subunit J: nuoJ (BPI_I851); NADH-quinone oxidoreductase subunit K: nuoK (BPI_I852); NADH-quinone oxidoreductase subunit L: nuoL (BPI_I853); NADH-quinone oxidoreductase subunit M: nuoM (BPI_I854); NADH-quinone oxidoreductase subunit N: nuoN (BPI_I855).
  D-Ribose 5-phosphate <=> 5-Phospho-alpha-D-ribose 1-diphosphate. ATP + D-Ribose 5-phosphate <=> AMP + 5-Phospho-alpha-D-ribose 1-diphosphate (R01049, EC 2.7.6.1). Catalysed by ribose-phosphate pyrophosphokinase: prsA (BPI_I1587).
  2-Oxoadipate <=> Glutaryl-CoA. 2-Oxoadipate + CoA + NAD+ <=> Glutaryl-CoA + CO2 + NADH + H+ (R01933, EC 1.2.1.-). Catalysed by dihydrolipoyl dehydrogenase: lpdA-1, lpdA-2, lpdA-3; 2-oxoglutarate dehydrogenase E2 component (dihydrolipoamide succinyltransferase): sucB.
  Malonyl-[acyl-carrier protein] + Hexadecanoyl-[acp] <=> 3-Oxostearoyl-[acp]. Hexadecanoyl-[acp] + Malonyl-[acyl-carrier protein] <=> 3-Oxostearoyl-[acp] + Acyl-carrier protein + CO2 (R07762, EC 2.3.1.179, 2.3.1.41). Catalysed by 3-oxoacyl-[acyl-carrier-protein] synthase I: fabB; 3-oxoacyl-[acyl-carrier-protein] synthase II: fabF, BPI_I889, BPI_I890.
  3-Oxostearoyl-[acp] <=> (3R)-3-Hydroxyoctadecanoyl-[acyl-carrier protein]. 3-Oxostearoyl-[acp] + NADPH + H+ <=> (3R)-3-Hydroxyoctadecanoyl-[acyl-carrier protein] + NADP+ (R07763, EC 1.1.1.100). Catalysed by 3-oxoacyl-[acyl-carrier protein] reductase: fabG-1, fabG-3, BPI_II30, fabG, BPI_II832.
  (3R)-3-Hydroxyoctadecanoyl-[acyl-carrier protein] <=> (2E)-Octadecenoyl-[acp]. (3R)-3-Hydroxyoctadecanoyl-[acyl-carrier protein] <=> (2E)-Octadecenoyl-[acp] + H2O (R07764, EC 2.3.1.-, 4.2.1.-). Catalysed by 3-hydroxyacyl-[acyl-carrier-protein] dehydratase: fabZ.
  (2E)-Octadecenoyl-[acp] <=> Octadecanoyl-[acyl-carrier protein]. (2E)-Octadecenoyl-[acp] + NADH + H+ <=> Octadecanoyl-[acyl-carrier protein] + NAD+ (R07765, EC 1.3.1.9). Catalysed by enoyl-[acyl-carrier protein] reductase I: fabI-2, fabI-1.
  Retinol <=> Retinal. Retinol + NAD+ <=> Retinal + NADH + H+ (R02124, EC 1.1.1.1). Catalysed by alcohol dehydrogenase: BPI_I888, BPI_II787; S-(hydroxymethyl)glutathione dehydrogenase / alcohol dehydrogenase: BPI_I131; alcohol dehydrogenase, propanol-preferring: BPI_I1104, BPI_I205.
  CoA <=> Acyl-carrier protein. CoA + Apo-[acyl-carrier protein] <=> Adenosine 3',5'-bisphosphate + Acyl-carrier protein (R01625, EC 2.7.8.7). Catalysed by holo-[acyl-carrier protein] synthase: acpS (BPI_I694); enterobactin synthetase component D / holo-[acyl-carrier protein] synthase: entD (BPI_II12).
  Pantetheine 4'-phosphate <=> Dephospho-CoA. Dephospho-CoA + H2O <=> Pantetheine 4'-phosphate + AMP (R03036, EC 3.6.1.9). Catalysed by nucleoside triphosphate diphosphatase: mazG (BPI_I1110).
  Acetoacetyl-CoA <=> Acetoacetate. ATP + Acetoacetate + CoA <=> AMP + Diphosphate + Acetoacetyl-CoA (R01357, EC 6.2.1.16). Catalysed by acetoacetyl-CoA synthetase: BPI_I21.
  Acetoacetyl-CoA <=> (S)-3-Hydroxybutanoyl-CoA. (S)-3-Hydroxybutanoyl-CoA + NADP+ <=> Acetoacetyl-CoA + NADPH + H+ (R01976, EC 1.1.1.157). Catalysed by 3-hydroxybutyryl-CoA dehydrogenase: hbd, BPI_II221.
  (S)-3-Hydroxybutanoyl-CoA <=> (R)-3-Hydroxybutanoyl-CoA (R03276, EC 5.1.2.3). Catalysed by 3-hydroxyacyl-CoA dehydrogenase / enoyl-CoA hydratase / 3-hydroxybutyryl-CoA epimerase: fadB.
  3-Oxopropanoate <=> beta-Alanine. L-Alanine + 3-Oxopropanoate <=> Pyruvate + beta-Alanine (R00907, EC 2.6.1.18). Catalysed by beta-alanine--pyruvate transaminase: BPI_II982.
  Propanoyl-CoA <=> Enzyme N6-(S-propyldihydrolipoyl)lysine. Propanoyl-CoA + Enzyme N6-(dihydrolipoyl)lysine <=> CoA + Enzyme N6-(S-propyldihydrolipoyl)lysine (R10998, EC 2.3.1.168). Catalysed by 2-oxoisovalerate dehydrogenase E2 component (dihydrolipoyl transacylase): BPI_II507.
  Fumarate <=> L-Aspartate. L-Aspartate <=> Fumarate + Ammonia (R00490, EC 4.3.1.1). Catalysed by aspartate ammonia-lyase: aspA (BPI_I2017).
  L-Glutamate <=> L-Glutamine. L-Glutamine + H2O <=> L-Glutamate + Ammonia (R00256, EC 3.5.1.2, 6.3.5.5). Catalysed by glutaminase: BPI_II339; carbamoyl-phosphate synthase large subunit: carB; carbamoyl-phosphate synthase small subunit: carA; phosphoribosylformylglycinamidine synthase subunit PurQ / glutaminase: purQ.
  L-Glutamate <=> D-Glutamate (R00260, EC 5.1.1.3). Catalysed by glutamate racemase: murI (BPI_I1243).
  2-Oxoglutarate <=> L-Glutamate. 2 L-Glutamate + NADP+ <=> L-Glutamine + 2-Oxoglutarate + NADPH + H+ (R00114, EC 1.4.1.13). Catalysed by glutamate synthase (NADPH) large chain: gltB; glutamate synthase (NADPH) small chain: gltD.
  L-Glutamate <=> (S)-1-Pyrroline-5-carboxylate. (S)-1-Pyrroline-5-carboxylate + NAD+ + 2 H2O <=> L-Glutamate + NADH + H+ (R00707, EC 1.2.1.88). Catalysed by RHH-type transcriptional regulator, proline utilization regulon repressor / proline dehydrogenase / delta 1-pyrroline-5-carboxylate dehydrogenase: putA.
  2-Oxoglutarate <=> L-Glutamate. L-Glutamate + NAD+ + H2O <=> 2-Oxoglutarate + Ammonia + NADH + H+ (R00243, EC 1.4.1.2). Catalysed by glutamate dehydrogenase: BPI_I1875.
  Glyoxylate <=> Glycolate. Glycolate + NADP+ <=> Glyoxylate + NADPH + H+ (R00465, EC 1.1.1.79). Catalysed by glyoxylate/hydroxypyruvate reductase: BPI_I5.
  (4R)-4-Hydroxy-2-oxoglutarate <=> L-erythro-4-Hydroxyglutamate. L-erythro-4-Hydroxyglutamate + 2-Oxoglutarate <=> (4R)-4-Hydroxy-2-oxoglutarate + L-Glutamate (R05052, EC 2.6.1.1). Catalysed by aspartate aminotransferase: aspC.
  L-erythro-4-Hydroxyglutamate <=> L-1-Pyrroline-3-hydroxy-5-carboxylate. L-1-Pyrroline-3-hydroxy-5-carboxylate + NAD+ + 2 H2O <=> L-erythro-4-Hydroxyglutamate + NADH + H+ (R04444, EC 1.2.1.88). Catalysed by RHH-type transcriptional regulator, proline utilization regulon repressor / proline dehydrogenase / delta 1-pyrroline-5-carboxylate dehydrogenase: putA.
  L-erythro-4-Hydroxyglutamate <=> L-1-Pyrroline-3-hydroxy-5-carboxylate. L-1-Pyrroline-3-hydroxy-5-carboxylate + NADP+ + 2 H2O <=> L-erythro-4-Hydroxyglutamate + NADPH + H+ (R04445, EC 1.2.1.88). Catalysed by RHH-type transcriptional regulator, proline utilization regulon repressor / proline dehydrogenase / delta 1-pyrroline-5-carboxylate dehydrogenase: putA.
  L-erythro-4-Hydroxyglutamate <=> L-4-Hydroxyglutamate semialdehyde. L-erythro-4-Hydroxyglutamate + NADH + H+ <=> L-4-Hydroxyglutamate semialdehyde + NAD+ + H2O (R05051, EC 1.2.1.88). Catalysed by RHH-type transcriptional regulator, proline utilization regulon repressor / proline dehydrogenase / delta 1-pyrroline-5-carboxylate dehydrogenase: putA.
  (4R)-4-Hydroxy-2-oxoglutarate <=> L-erythro-4-Hydroxyglutamate. D-Aspartate + (4R)-4-Hydroxy-2-oxoglutarate <=> Oxaloacetate + L-erythro-4-Hydroxyglutamate (R05053, EC 2.6.1.21). Catalysed by D-alanine transaminase: BPI_II990.
  Glyoxylate <=> Glycolate. Glycolate + Acceptor <=> Glyoxylate + Reduced acceptor (R00476, EC 1.1.99.14). Catalysed by glycolate dehydrogenase FAD-binding subunit: glcE; glycolate dehydrogenase iron-sulfur subunit: glcF.
  Pyridoxine <=> Pyridoxine phosphate. ATP + Pyridoxine <=> ADP + Pyridoxine phosphate (R01909, EC 2.7.1.35). Catalysed by pyridoxine kinase: BPI_I1886.
  Glycine <=> L-Threonine. L-Threonine <=> Glycine + Acetaldehyde (R00751, EC 4.1.2.48). Catalysed by threonine aldolase: BPI_II54.
  Pyruvate <=> (S)-Lactate. (S)-Lactate + 2 Ferricytochrome c <=> Pyruvate + 2 Ferrocytochrome c + 2 H+ (R00196, EC 1.1.2.3). Catalysed by L-lactate dehydrogenase (cytochrome): lldD (BPI_II976).
  Acetate <=> Acetyl adenylate. ATP + Acetate <=> Diphosphate + Acetyl adenylate (R00316, EC 6.2.1.1). Catalysed by acetyl-CoA synthetase: BPI_I1867, BPI_II432.
  Acetyl adenylate <=> Acetyl-CoA. Acetyl adenylate + CoA <=> AMP + Acetyl-CoA (R00236, EC 6.2.1.1). Catalysed by acetyl-CoA synthetase: BPI_I1867, BPI_II432.
  Acetaldehyde <=> Acetate. Acetaldehyde + NAD+ + H2O <=> Acetate + NADH + H+ (R00710, EC 1.2.1.3). Catalysed by aldehyde dehydrogenase (NAD+): BPI_II1069, BPI_II571, BPI_II729.
  Acetaldehyde <=> Acetate. Acetaldehyde + NADP+ + H2O <=> Acetate + NADPH + H+ (R00711, EC 1.2.1.-). Catalysed by aldehyde dehydrogenase: BPI_I204.
  alpha-D-Ribose 1-methylphosphonate 5-triphosphate <=> alpha-D-Ribose 1-methylphosphonate 5-phosphate. alpha-D-Ribose 1-methylphosphonate 5-triphosphate + H2O <=> alpha-D-Ribose 1-methylphosphonate 5-phosphate + Diphosphate (R10186, EC 3.6.1.63). Catalysed by alpha-D-ribose 1-methylphosphonate 5-triphosphate diphosphatase: phnM (BPI_I896).
  alpha-D-Ribose 1,2-cyclic phosphate 5-phosphate <=> D-Ribose 1,5-bisphosphate. alpha-D-Ribose 1,2-cyclic phosphate 5-phosphate + H2O <=> D-Ribose 1,5-bisphosphate (R10205, EC 3.1.4.55). Catalysed by phosphoribosyl 1,2-cyclic phosphate phosphodiesterase: BPI_I1036.
  D-Ribose 1,5-bisphosphate <=> 5-Phospho-alpha-D-ribose 1-diphosphate. D-Ribose 1,5-bisphosphate + ATP <=> 5-Phospho-alpha-D-ribose 1-diphosphate + ADP (R06836, EC 2.7.4.23). Catalysed by ribose 1,5-bisphosphokinase: BPI_I1146.
  (S)-Lactate <=> Lactoyl-CoA. Lactoyl-CoA + Propanoate <=> (S)-Lactate + Propanoyl-CoA (R01449, EC 2.8.3.1). Catalysed by propionate CoA-transferase: BPI_I2105.
  Pyruvate <=> Acetyl-CoA. Pyruvate + CoA + NAD+ <=> Acetyl-CoA + CO2 + NADH + H+ (R00209, EC 1.2.1.104). Catalysed by pyruvate dehydrogenase E1 component subunit alpha: pdhA (BPI_I1176); pyruvate dehydrogenase E1 component subunit beta: pdhB (BPI_I1175); dihydrolipoyl dehydrogenase: lpdA-1, lpdA-2, lpdA-3; pyruvate dehydrogenase E2 component (dihydrolipoyllysine-residue acetyltransferase): BPI_I1174, BPI_II33.
  Pyruvate <=> L-Cysteine. L-Cysteine + H2O <=> Hydrogen sulfide + Pyruvate + Ammonia (R00782, EC 4.4.1.13). Catalysed by cysteine-S-conjugate beta-lyase: metC.
  L-Cystine <=> Thiocysteine. L-Cystine + H2O <=> Pyruvate + Ammonia + Thiocysteine (R02408, EC 4.4.1.13). Catalysed by cysteine-S-conjugate beta-lyase: metC.
  L-Cysteate <=> 3-Sulfopyruvate. L-Cysteate + 2-Oxoglutarate <=> 3-Sulfopyruvate + L-Glutamate (R02433, EC 2.6.1.1). Catalysed by aspartate aminotransferase: aspC.
  Pyruvate <=> D-Alanine. D-Alanine + 2-Oxoglutarate <=> Pyruvate + D-Glutamate (R01148, EC 2.6.1.21). Catalysed by D-alanine transaminase: BPI_II990.
  D-Alanine <=> D-Alanyl-D-alanine. ATP + 2 D-Alanine <=> ADP + Orthophosphate + D-Alanyl-D-alanine (R01150, EC 6.3.2.4). Catalysed by D-alanine-D-alanine ligase: ddlA (BPI_I1321), ddl (BPI_I1480).
  Pyruvate <=> D-Alanine. D-Amino acid + Pyruvate <=> 2-Oxo acid + D-Alanine (R01344, EC 2.6.1.21). Catalysed by D-alanine transaminase: BPI_II990.
  Pyruvate <=> Mercaptopyruvate. Mercaptopyruvate + Thioredoxin <=> Hydrogen sulfide + Pyruvate + Thioredoxin disulfide (R03105, EC 2.8.1.2). Catalysed by thiosulfate/3-mercaptopyruvate sulfurtransferase: BPI_I1098.
  3-Sulfinylpyruvate <=> 3-Sulfino-L-alanine. 3-Sulfino-L-alanine + 2-Oxoglutarate <=> 3-Sulfinylpyruvate + L-Glutamate (R02619, EC 2.6.1.1). Catalysed by aspartate aminotransferase: aspC.
  L-Cysteine + [Enzyme]-cysteine <=> [Enzyme]-S-sulfanylcysteine. [Enzyme]-cysteine + L-Cysteine <=> [Enzyme]-S-sulfanylcysteine + L-Alanine (R07460, EC 2.8.1.7). Catalysed by cysteine desulfurase: nifS (BPI_I969).
  3-Sulfino-L-alanine <=> Hypotaurine. 3-Sulfino-L-alanine <=> Hypotaurine + CO2 (R02466, EC 4.1.1.15). Catalysed by glutamate decarboxylase: gadB.
  Taurine <=> L-Cysteate. L-Cysteate <=> Taurine + CO2 (R01682, EC 4.1.1.15). Catalysed by glutamate decarboxylase: gadB.
  Mercaptopyruvate <=> L-Cysteine. L-Cysteine + 2-Oxoglutarate <=> Mercaptopyruvate + Glutamate (R00896, EC 2.6.1.1). Catalysed by aspartate aminotransferase: aspC.
  Glyoxylate <=> Glycolate. Glycolate + NAD+ <=> Glyoxylate + NADH + H+ (R00717, EC 1.1.1.26). Catalysed by glyoxylate reductase: BPI_I2234.
  2-Oxoglutarate <=> Succinyl-CoA. 2-Oxoglutarate + CoA + NAD+ <=> Succinyl-CoA + CO2 + NADH + H+ (R08549, EC 1.2.1.105). Catalysed by 2-oxoglutarate dehydrogenase E1 component: sucA; dihydrolipoyl dehydrogenase: lpdA-1, lpdA-2, lpdA-3; 2-oxoglutarate dehydrogenase E2 component (dihydrolipoamide succinyltransferase): sucB.
  D-Glutamate <=> D-Glutamine. D-Glutamine + H2O <=> D-Glutamate + Ammonia (R01579, EC 3.5.1.2). Catalysed by glutaminase: BPI_II339; phosphoribosylformylglycinamidine synthase subunit PurQ / glutaminase: purQ.
  (3S)-Citramalyl-CoA <=> (S)-2-Methylmalate. Succinyl-CoA + (S)-2-Methylmalate <=> Succinate + (3S)-Citramalyl-CoA (R03154, EC 2.8.3.22). Catalysed by itaconate CoA-transferase: BPI_II163.
  Succinate semialdehyde <=> 2,4-Dihydroxyhept-2-enedioate. Succinate semialdehyde + Pyruvate <=> 2,4-Dihydroxyhept-2-enedioate (R01647, EC 4.1.2.52). Catalysed by 4-hydroxy-2-oxoheptanedioate aldolase: BPI_I882, hpaI (BPI_II1217).
  2-Hydroxy-6-oxoocta-2,4,7-trienoate <=> 3-Vinylcatechol. 3-Vinylcatechol + Oxygen <=> 2-Hydroxy-6-oxoocta-2,4,7-trienoate (R05404, EC 1.13.11.2). Catalysed by catechol 2,3-dioxygenase: BPI_I884.
  2-Methylpropanoyl-CoA <=> 2-Methylprop-2-enoyl-CoA. 2-Methylpropanoyl-CoA + Acceptor <=> 2-Methylprop-2-enoyl-CoA + Reduced acceptor (R02661, EC 1.3.8.1, 1.3.8.7). Catalysed by butyryl-CoA dehydrogenase: BPI_II429; acyl-CoA dehydrogenase: BPI_II561, BPI_II855.
  2-Methylprop-2-enoyl-CoA <=> (S)-3-Hydroxyisobutyryl-CoA. 2-Methylprop-2-enoyl-CoA + H2O <=> (S)-3-Hydroxyisobutyryl-CoA (R04224, EC 4.2.1.17). Catalysed by enoyl-CoA hydratase: BPI_I2241, BPI_II220; 3-hydroxyacyl-CoA dehydrogenase / enoyl-CoA hydratase / 3-hydroxybutyryl-CoA epimerase: fadB.
  (S)-3-Hydroxyisobutyrate <=> (S)-Methylmalonate semialdehyde. (S)-3-Hydroxyisobutyrate + NAD+ <=> (S)-Methylmalonate semialdehyde + NADH + H+ (R05066, EC 1.1.1.31). Catalysed by 3-hydroxyisobutyrate dehydrogenase: mmsB (BPI_I1368).
  (S)-Methylmalonate semialdehyde <=> Propanoyl-CoA. (S)-Methylmalonate semialdehyde + CoA + NAD+ <=> Propanoyl-CoA + CO2 + NADH + H+ (R00935, EC 1.2.1.27). Catalysed by malonate-semialdehyde dehydrogenase (acetylating) / methylmalonate-semialdehyde dehydrogenase: mmsA.
  (S)-Methylmalonate semialdehyde <=> Methylmalonate. (S)-Methylmalonate semialdehyde + NAD+ + H2O <=> Methylmalonate + NADH + H+ (R03869, EC 1.2.1.3). Catalysed by aldehyde dehydrogenase (NAD+): BPI_II1069, BPI_II571, BPI_II729.
  (S)-Methylmalonate semialdehyde <=> L-3-Aminoisobutanoate. L-Alanine + (S)-Methylmalonate semialdehyde <=> Pyruvate + L-3-Aminoisobutanoate (R04187, EC 2.6.1.18). Catalysed by beta-alanine--pyruvate transaminase: BPI_II982.
  2-Methylpropanoyl-CoA <=> [Dihydrolipoyllysine-residue (2-methylpropanoyl)transferase] S-(2-methylpropanoyl)dihydrolipoyllysine. 2-Methylpropanoyl-CoA + Enzyme N6-(dihydrolipoyl)lysine <=> CoA + [Dihydrolipoyllysine-residue (2-methylpropanoyl)transferase] S-(2-methylpropanoyl)dihydrolipoyllysine (R02662, EC 2.3.1.168). Catalysed by 2-oxoisovalerate dehydrogenase E2 component (dihydrolipoyl transacylase): BPI_II507.
  D-Phenylalanine <=> Phenylpyruvate. D-Phenylalanine + H2O + Quinone <=> Phenylpyruvate + Ammonia + Hydroquinone (R01374, EC 1.4.5.1). Catalysed by D-amino-acid dehydrogenase: dadA (BPI_II980).
  D-Phenylalanine <=> Phenylpyruvate. D-Phenylalanine + 2-Oxoglutarate <=> Phenylpyruvate + D-Glutamate (R01582, EC 2.6.1.21). Catalysed by D-alanine transaminase: BPI_II990.
  2-Phenylacetamide <=> Phenylacetic acid. 2-Phenylacetamide + H2O <=> Phenylacetic acid + Ammonia (R02540, EC 3.5.1.4). Catalysed by amidase: BPI_II1159, BPI_II99.
  3-Fumarylpyruvate <=> Fumarate + Pyruvate. 3-Fumarylpyruvate + H2O <=> Fumarate + Pyruvate (R01085, EC 3.7.1.20). Catalysed by fumarylpyruvate hydrolase: BPI_I64.
  4-Hydroxy-3-methoxy-benzaldehyde <=> Vanillate. 4-Hydroxy-3-methoxy-benzaldehyde + NAD+ + H2O <=> Vanillate + NADH + H+ (R05699, EC 1.2.1.67). Catalysed by vanillin dehydrogenase: BPI_I401.
  Itaconate <=> Itaconyl-CoA. ATP + Itaconate + CoA <=> ADP + Orthophosphate + Itaconyl-CoA (R02404, EC 6.2.1.5). Catalysed by succinyl-CoA synthetase alpha subunit: sucD; succinyl-CoA synthetase beta subunit: sucC.
  Itaconate <=> Itaconyl-CoA. Succinyl-CoA + Itaconate <=> Succinate + Itaconyl-CoA (R02407, EC 2.8.3.-). Catalysed by itaconate CoA-transferase: BPI_II163.
  Glycerone phosphate <=> Methylglyoxal. Glycerone phosphate <=> Methylglyoxal + Orthophosphate (R01016, EC 4.2.3.3). Catalysed by methylglyoxal synthase: mgsA (BPI_II1104).
  D-Ribulose 5-phosphate <=> D-Ribulose. ATP + D-Ribulose <=> ADP + D-Ribulose 5-phosphate (R01526, EC 2.7.1.47). Catalysed by D-ribulokinase: BPI_II266.
  D-Ribulose <=> Ribitol. Ribitol + NAD+ <=> D-Ribulose + NADH + H+ (R01895, EC 1.1.1.56). Catalysed by ribitol 2-dehydrogenase: rbtD (BPI_II265).
  GTP <=> GMP. GTP + H2O <=> GMP + Diphosphate (R00426, EC 3.6.1.9). Catalysed by nucleoside triphosphate diphosphatase: mazG.
  GTP <=> Guanosine 3'-diphosphate 5'-triphosphate. ATP + GTP <=> AMP + Guanosine 3'-diphosphate 5'-triphosphate (R00429, EC 2.7.6.5). Catalysed by GTP diphosphokinase / guanosine-3',5'-bis(diphosphate) 3'-diphosphatase: BPI_I687.
  Guanosine 3'-diphosphate 5'-triphosphate <=> Guanosine 3',5'-bis(diphosphate). Guanosine 3'-diphosphate 5'-triphosphate + H2O <=> Guanosine 3',5'-bis(diphosphate) + Orthophosphate (R03409, EC 3.6.1.11, 3.6.1.40). Catalysed by exopolyphosphatase / guanosine-5'-triphosphate,3'-diphosphate pyrophosphatase: BPI_I786, BPI_II740.
  Guanosine 3',5'-bis(diphosphate) <=> GDP. Guanosine 3',5'-bis(diphosphate) + H2O <=> GDP + Diphosphate (R00336, EC 3.1.7.2). Catalysed by GTP diphosphokinase / guanosine-3',5'-bis(diphosphate) 3'-diphosphatase: BPI_I687.
  Guanine <=> GMP. GMP + Diphosphate <=> Guanine + 5-Phospho-alpha-D-ribose 1-diphosphate (R01229, EC 2.4.2.22, 2.4.2.8). Catalysed by hypoxanthine phosphoribosyltransferase: hpt (BPI_I2045); xanthine phosphoribosyltransferase: BPI_I1087.
  Xanthine <=> Xanthosine 5'-phosphate. Xanthosine 5'-phosphate + Diphosphate <=> Xanthine + 5-Phospho-alpha-D-ribose 1-diphosphate (R02142, EC 2.4.2.22, 2.4.2.8). Catalysed by hypoxanthine phosphoribosyltransferase: hpt; xanthine phosphoribosyltransferase: BPI_I1087.
  dGTP <=> dGMP. dGTP + H2O <=> dGMP + Diphosphate (R01855, EC 3.6.1.-). Catalysed by XTP/dITP diphosphohydrolase: BPI_I176.
  dGTP <=> Deoxyguanosine. dGTP + H2O <=> Deoxyguanosine + Triphosphate (R01856, EC 3.1.5.1). Catalysed by dGTPase: dgt (BPI_I912).
  Deoxyguanosine <=> dGMP. dGMP + H2O <=> Deoxyguanosine + Orthophosphate (R01968, EC 3.1.3.89). Catalysed by 5'-nucleotidase: BPI_I700.
  Dihydrofolate <=> Folate. Dihydrofolate + NAD+ <=> Folate + NADH + H+ (R02235, EC 1.5.1.3). Catalysed by dihydrofolate reductase: folA.
  Folate <=> Tetrahydrofolate. Tetrahydrofolate + 2 NAD+ <=> Folate + 2 NADH + 2 H+ (R00937, EC 1.5.1.3). Catalysed by dihydrofolate reductase: folA.
  Tetrahydrofolate <=> 10-Formyltetrahydrofolate. 10-Formyltetrahydrofolate + H2O <=> Formate + Tetrahydrofolate (R00944, EC 3.5.1.10). Catalysed by formyltetrahydrofolate deformylase: purU (BPI_II965).
  Folinic acid <=> 5,10-Methenyltetrahydrofolate. ATP + Folinic acid + H+ <=> ADP + Orthophosphate + 5,10-Methenyltetrahydrofolate (R02301, EC 6.3.3.2). Catalysed by 5-formyltetrahydrofolate cyclo-ligase: BPI_I1783.
  Tetrahydrofolate <=> 10-Formyltetrahydrofolate. L-Methionyl-tRNA + 10-Formyltetrahydrofolate <=> Tetrahydrofolate + N-Formylmethionyl-tRNA (R03940, EC 2.1.2.9). Catalysed by methionyl-tRNA formyltransferase: fmt (BPI_II1090).
  Tetrahydrofolate <=> 5,10-Methenyltetrahydrofolate. 5'-Phosphoribosylglycinamide + 5,10-Methenyltetrahydrofolate + H2O <=> 5'-Phosphoribosyl-N-formylglycinamide + Tetrahydrofolate (R04326, EC 2.1.2.2). Catalysed by phosphoribosylglycinamide formyltransferase 1: purN.
  Folate <=> Tetrahydrofolate. Tetrahydrofolate + 2 NADP+ <=> Folate + 2 NADPH + 2 H+ (R00940, EC 1.5.1.3). Catalysed by dihydrofolate reductase: folA.
  Dihydrofolate <=> Folate. Dihydrofolate + NADP+ <=> Folate + NADPH + H+ (R02236, EC 1.5.1.3). Catalysed by dihydrofolate reductase: folA.
